SRR9206394.asm1 (Gibbons-Lab/2021_microbiome_course_data), a genome-scale metabolic model of an organism or community that the file does not name: subsystems with one or two reactions
The model file names no subsystems; reactions are grouped by the subsystem or pathway that their identifiers have in BiGG, VMH, KEGG or MetaCyc, so a group may be only a fragment of its pathway.

Alternate Carbon
1. 1,3-propanediol dehydrogenase
   H+ + L-Lactaldehyde + Nicotinamide adenine dinucleotide phosphate - reduced <-> 1,3-Propanediol + Nicotinamide adenine dinucleotide phosphate  (cytosol)
   Genes: k141_51_167

Pantothenate and CoA biosynthesis
1. 2-dehydropantoate formaldehyde-lyase (3-methyl-2-oxobutanoate-forming), EC 2.1.2.11, 4.1.2.12
   2-Dehydropantoate <-> 3-Methyl-2-oxobutanoate + Formaldehyde  (cytosol)
   Genes: k141_95_183
2. Pantoate---beta-alanine ligase, EC 6.3.2.1
   Beta-Alanine + ATP + (R)-Pantoate -> AMP + H+ + (R)-Pantothenate + Diphosphate  (cytosol)
   Genes: k141_100_247

Ubiquinone and other terpenoid-quinone biosynthesis
1. 2 succinyl 6 hydroxy 2 4 cyclohexadiene 1 carboxylate synthase, EC 2.2.1.9, 2.5.1.64, 4.1.1.71, 4.1.3.-, 4.2.99.20
   2-Oxoglutarate + H+ + Isochorismate <-> 2-Succinyl-6-hydroxy-2,4-cyclohexadiene-1-carboxylate + CO2 + Pyruvate  (cytosol)
   Genes: k141_93_55
2. R05611
   All-trans-Heptaprenyl diphosphate + Isopentenyl diphosphate -> All-trans-Octaprenyl diphosphate + Diphosphate  (cytosol)
   Genes: k141_59_88

Urea cycle and metabolism of amino groups
1. 4-Aminobutyraldehyde:NAD+ oxidoreductase, EC 1.2.1.3
   4-Aminobutanal + H2O + Nicotinamide adenine dinucleotide phosphate <-> 4-Aminobutanoate + 2 H+ + Nicotinamide adenine dinucleotide phosphate - reduced  (cytosol)

PHB byosynthesis
1. Acetoacetyl CoA reductase, EC 1.1.1.36
   Acetoacetyl-CoA + H+ + Nicotinamide adenine dinucleotide phosphate - reduced <-> (R)-3-Hydroxybutyryl-CoA + Nicotinamide adenine dinucleotide phosphate  (cytosol)
   Genes: k141_99_3

Pentose and glucuronate interconversions
1. Alpha-N-arabinofuranosidase
   Alpha-L-Arabinan (3 subunits) + 2 H2O -> 3 L-Arabinose  (extracellular space)
   Genes: k141_92_15
2. Arabinose reductase, EC 1.1.1.2, 1.1.1.21
   L-Arabinose + H+ + Nicotinamide adenine dinucleotide phosphate - reduced -> L Arabinitol + Nicotinamide adenine dinucleotide phosphate  (cytosol)
   Genes: k141_95_80 or k141_9_6

Amino acid metabolism: Valine, Leucine and Isoleucine biosynthesis
1. Acetolactate synthase (step 2)
   2-(alpha-Hydroxyethyl)thiamine diphosphate + Pyruvate -> (S)-2-Acetolactate + Thiamine diphosphate  (cytosol)
   Genes: k141_34_83 or k141_85_309

Alternate Carbon, Butanediol Metabolism
1. Acetoin dehydrogenase
   R Acetoin + Coenzyme A + Nicotinamide adenine dinucleotide -> Acetaldehyde + Acetyl-CoA + H+ + Nicotinamide adenine dinucleotide - reduced  (cytosol)
   Genes: k141_34_80 and k141_34_83

Vitamins & Cofactor Biosynthesis
1. MNXR85327, EC 3.5.1.90
   Adenosyl cobinamide + H2O <-> Adenosyl-cobyric acid + 1-Aminopropan-2-ol  (cytosol)

aminophosphonate metabolism
1. 2 aminoethylphosphonate pyruvate transaminase, EC 2.6.1.37
   2-Aminoethylphosphonate + Pyruvate -> Phosphonoacetaldehyde + L-Alanine + H+  (cytosol)
   Genes: k141_85_246
2. Phosphonoacetaldehyde hydrolase, EC 3.11.1.1
   Phosphonoacetaldehyde + H2O -> Acetaldehyde + Phosphate  (cytosol)
   Genes: k141_85_246 or k141_85_247 or k141_85_360

Phosphonate and phosphinate metabolism
1. 2 aminoethylphosphonate pyruvate transaminase
   2-Aminoethylphosphonate + Pyruvate <-> L-Alanine + Phosphonoacetaldehyde + H+  (cytosol)
   Genes: k141_85_246
2. Phosphonoacetaldehyde hydrolase
   H2O + Phosphonoacetaldehyde -> Acetaldehyde + Phosphate  (cytosol)
   Genes: k141_85_247

Coenzymes and prosthetic groups
1. 4 amino 5 hydroxymethyl 2 methylpyrimidine synthetase
   5-amino-1-(5-phospho-D-ribosyl)imidazole + H2O -> 4-Amino-5-hydroxymethyl-2-methylpyrimidine + Glycolaldehyde + 0.5 O2 + Phosphate  (cytosol)
   Genes: k141_51_40
2. Biotin synthase, EC 2.8.1.6
   Dethiobiotin + 2 Sulfur -> Biotin + Hydrogen sulfide  (cytosol)
   Genes: k141_34_64

Amino acid metabolism: Cysteine and Methionine metabolism
1. O-aceytlhomoserine thiol lyase
   O Acetyl L homoserine + Hydrogen sulfide -> Acetate + L-Homocysteine + H+  (cytosol)
   Genes: k141_93_20

Purine metabolism (De novo)
1. Phosphoribosylaminoimidazole carboxylase  ATP dependent
   5-amino-1-(5-phospho-D-ribosyl)imidazole + ATP + CO2 + H2O -> 5-amino-1-(5-phospho-D-ribosyl)imidazole-4-carboxylate + ADP + 2 H+ + Phosphate  (cytosol)
   Genes: k141_56_30
2. Phosphoribosylamine---glycine ligase, EC 6.3.4.13
   ATP + Glycine + 5-Phospho-beta-D-ribosylamine <-> ADP + N1-(5-Phospho-D-ribosyl)glycinamide + H+ + Phosphate  (cytosol)
   Genes: k141_59_96

IMP Biosynthesis
1. Phosphoribosylaminoimidazole carboxylase, EC 4.1.1.21
   5-amino-1-(5-phospho-D-ribosyl)imidazole + CO2 <-> 5-amino-1-(5-phospho-D-ribosyl)imidazole-4-carboxylate + H+  (cytosol)
   Genes: k141_56_30 or (k141_56_30 and k141_95_189)

Glycerolipid metabolism
1. Alcohol dehydrogenase  glycerol  NADP, EC 1.1.1.2, 1.1.1.21, 1.1.1.372, 1.1.1.72
   D-Glyceraldehyde + H+ + Nicotinamide adenine dinucleotide phosphate - reduced <-> Glycerol + Nicotinamide adenine dinucleotide phosphate  (cytosol)
   Genes: k141_66_188 or k141_95_80 or k141_95_90 or k141_9_6

1 2 Propanediol Catabolism
1. Alcohol dehydrogenase Propanal, EC 1.1.1.1, 1.1.1.2, 1.1.1.202, 1.1.1.21, 1.1.1.51
   H+ + Nicotinamide adenine dinucleotide - reduced + Propanal <-> Nicotinamide adenine dinucleotide + 1-Propanol  (cytosol)
   Genes: k141_66_188

Ubiquinone Biosynthesis
1. S-adenosylmethione:2-demthylmenaquinone methyltransferase (menaquinone 8)
   2-Demethylmenaquinone 8 + S-Adenosyl-L-methionine + H+ -> S-Adenosyl-L-homocysteine + Menaquinol 8  (cytosol)
   Genes: k141_9_85

beta-Alanine metabolism
1. Nalpha-(beta-alanyl)-L-histidine hydrolase IR
   L-Carnosine + H2O -> Beta-Alanine + L-Histidine  (cytosol)
   Genes: k141_64_81
2. B alanine pyruvate aminotransferase, EC 2.6.1.18
   Beta-Alanine + Pyruvate <-> L-Alanine + Malonate semialdehyde  (cytosol)
   Genes: k141_34_64

Sulfur metabolism
1. Adenosine 5'-phosphosulfate reductase;, EC 1.8.4.10
   Adenosine 5'-phosphosulfate + Reduced thioredoxin -> AMP + 2 H+ + Sulfite + Oxidized thioredoxin  (cytosol)
   Genes: k141_64_5 or k141_99_120

ARG transport
1. Arginine/ornithine antiporter
   L-Arginine [extracellular space] + Ornithine [cytosol] <-> L-Arginine [cytosol] + Ornithine [extracellular space]
   Genes: k141_99_142

Alanine, aspartate and glutamate metabolism
1. Aspartate 4-decarboxylase, EC 4.1.1.12
   L-Aspartate + H+ -> L-Alanine + CO2  (cytosol)
   Genes: k141_71_148

Cell Envelope Biosynthesis, Cellulose Metabolism
1. Beta glucosidase  periplasmic
   Cellobiose + H2O -> 2 D-Glucose  (periplasm)
   Genes: k141_56_39

Alternate Carbon and Nitrogen source, Nucleotide Metabolism
1. Beta ureidopropionase
   3-Ureidoisobutyrate + H2O + 2 H+ -> L-3-Amino-isobutanoate + CO2 + Ammonium  (cytosol)

ROS Detoxification
1. Catalase, EC 1.11.1.21, 1.11.1.6
   2 Hydrogen peroxide -> 2 H2O + O2  (cytosol)
   Genes: k141_93_104
2. Superoxide dismutase, EC 1.15.1.1
   2 H+ + 2 Superoxide anion -> Hydrogen peroxide + O2  (cytosol)
   Genes: k141_51_36

Other Amino Acid Metabolism
1. Choline dehydrogenase, EC 1.1.1.1
   Choline + Nicotinamide adenine dinucleotide -> Betaine aldehyde + H+ + Nicotinamide adenine dinucleotide - reduced  (cytosol)
   Genes: k141_66_188

Other function
1. Choline dehydrogenase  FAD dependent, EC 1.1.99.1
   Choline + Flavin adenine dinucleotide oxidized -> Betaine aldehyde + Flavin adenine dinucleotide reduced  (cytosol)
   Genes: k141_66_188

Alternate Carbon and Nitrogen source, Amines and Polyamines Metabolism
1. CHOLINE-SULFATASE-RXN, EC 3.1.6.6
   Choline sulfate + H2O -> Choline + H+ + Sulfate  (cytosol)
   Genes: k141_31_8

Alternate Carbon and Nitrogen source, D Amino acids Metabolism
1. D Amino acid dehydrogenase  D met
   Flavin adenine dinucleotide oxidized + H2O + D-Methionine -> 2-keto-4-methylthiobutyrate + Flavin adenine dinucleotide reduced + Ammonium  (cytosol)

Pyrimidine Biosynthesis
1. Dihydoorotic acid dehydrogenase, EC 1.3.1.14
   Nicotinamide adenine dinucleotide - reduced + Orotate + H+ -> (S)-Dihydroorotate + Nicotinamide adenine dinucleotide  (cytosol)
   Genes: k141_40_121

Alternate Carbon, Ascorbate and Aldarate Metabolism
1. 2 5 diketo D gluconate reductase
   2,5-diketo-D-gluconate + H+ + Nicotinamide adenine dinucleotide phosphate - reduced -> 2-Dehydro-D-gluconate + Nicotinamide adenine dinucleotide phosphate  (cytosol)
   Genes: k141_95_80

Methionine Salvage
1. Enolase-phosphatase E1, EC 3.1.3.77
   2,3-diketo-5-methylthio-1-phosphopentane + H2O -> 1,2-Dihydroxy-5-(methylthio)pent-1-en-3-one + Phosphate  (cytosol)

Energy Metabolism
1. Menaquinone:FAD oxidoreductase
   Flavin adenine dinucleotide reduced + Menaquinone 8 -> Flavin adenine dinucleotide oxidized + Menaquinol 8  (cytosol)
   Genes: k141_98_27 or (k141_98_26 and k141_98_27)

Oxidoreduction of electron transfer metabolites
1. FNRR3
   Oxidized ferredoxin + Hydrogen -> Reduced ferredoxin + 2 H+  (cytosol)
   Genes: k141_47_18
2. Succinyl-coA reductase (NADPH), EC 1.2.1.76
   H+ + Nicotinamide adenine dinucleotide phosphate - reduced + Succinyl-CoA <-> Coenzyme A + Nicotinamide adenine dinucleotide phosphate + Succinic semialdehyde  (cytosol)

Cholesterol metabolism
1. Farnesyltranstransferase, EC 2.5.1.29
   Farnesyl diphosphate + Isopentenyl diphosphate -> Geranylgeranyl diphosphate + Diphosphate  (cytosol)
   Genes: k141_59_88 or k141_85_292 or k141_99_274

Lysine degradation
1. GCDH
   Glutaryl-CoA mitochondria <-> Crotonoyl-CoA + CO2 + H+  (cytosol)

Vitamin B12 and protoheme metabolism
1. GDOCBIK
   Adenosyl cobinamide + GTP <-> Adenosyl cobinamide phosphate + GDP + H+  (cytosol)
   Genes: k141_40_159

Glucan Metabolism
1. Glucan hydrolysis by beta-1,4- and beta-1,3 glucosidase
   Beta-1,3/1,4-glucan (Barley, n=4, Glc beta1->3,4 Glc) + 3 H2O -> 4 D-Glucose  (cytosol)
   Genes: k141_85_367 or k141_9_15
2. Glucan hydrolysis by beta-1,4- and beta-1,3 glucosidase
   Beta-1,3/1,4-glucan (Barley, n=6, Glc beta1->3,4 Glc) + 5 H2O -> 6 D-Glucose  (cytosol)
   Genes: k141_85_367 or k141_9_15

Putative Transporters
1. 4-aminobutyrate/glutamate antiport
   4-Aminobutanoate [cytosol] + L-Glutamate [extracellular space] <-> 4-Aminobutanoate [extracellular space] + L-Glutamate [cytosol]
   Genes: k141_99_249

Photorespiration/Glyoxylate Degredation
1. Gylcine dehydrogenase (deamidating)
   Glyoxylate + H+ + Nicotinamide adenine dinucleotide - reduced + Ammonium -> Glycine + H2O + Nicotinamide adenine dinucleotide  (cytosol)
   Genes: k141_71_109

Calvin cycle/Pentose phosphate pathway
1. Glyoxalase I; Ni-dependent, EC 4.4.1.5
   (R)-S-Lactoylglutathione <-> Reduced glutathione + Methylglyoxal  (cytosol)
   Genes: k141_71_85

Glutathione metabolism
1. Glutathione peroxidase, EC 1.11.1.9
   2 Reduced glutathione + Hydrogen peroxide -> Oxidized glutathione + 2 H2O  (extracellular space)
   Genes: k141_47_24
2. Glutathione peridoxase, EC 1.11.1.9
   2 Reduced glutathione + Hydrogen peroxide -> Oxidized glutathione + 2 H2O  (cytosol)
   Genes: k141_40_28 or k141_47_24 or k141_93_91

Nitrite metabolism
1. Hydroxylamine reductase, EC 1.7.1.10, 1.7.99.1
   2 H+ + Hydroxylamine + Nicotinamide adenine dinucleotide - reduced <-> H2O + Nicotinamide adenine dinucleotide + Ammonium  (cytosol)
   Genes: k141_95_169
2. NTRARz
   Nitrate + Reduced thioredoxin -> H2O + Nitrite + Oxidized thioredoxin  (cytosol)
   Genes: k141_40_28

Teichoic acid biosynthesis
1. Trans-hexaprenyltranstransferase, EC 2.5.1.-
   All trans Hexaprenyl diphosphate + Isopentenyl diphosphate -> All-trans-Heptaprenyl diphosphate + Diphosphate  (cytosol)
   Genes: k141_59_88

Sulfite metabolism
1. 3-Mercaptopyruvate:Cyanide Sulfurtransferase
   Mercaptopyruvate + Sulfite -> Pyruvate + Thiosulfate  (cytosol)

Citrate cycle (TCA cycle)
1. Isocitrate dehydrogenase (NAD), EC 1.1.1.286, 1.1.1.41
   Isocitrate + Nicotinamide adenine dinucleotide <-> 2-Oxoglutarate + CO2 + Nicotinamide adenine dinucleotide - reduced  (cytosol)
   Genes: k141_85_301

Stickland Reaction
1. Branched-chain-amino-acid transaminase
   (S)-3-Methyl-2-oxopentanoate + L-Glutamate <-> 2-Oxoglutarate + L-Isoleucine  (cytosol)
   Genes: k141_62_26
2. VOR2bE
   3-Methyl-2-oxobutanoate + Coenzyme A + Oxidized ferredoxin -> CO2 + Reduced ferredoxin + H+ + Isobutyryl-CoA  (cytosol)
   Genes: k141_46_49

Fatty acid elongation
1. B-ketoacyl synthetase (palmitate, n-C16:0), EC 2.3.1.41, 2.3.1.85
   Acetyl-CoA + 20 H+ + 7 Malonyl CoA + 14 Nicotinamide adenine dinucleotide phosphate - reduced -> 7 CO2 + 8 Coenzyme A + 6 H2O + Hexadecanoate (n-C16:0) + 14 Nicotinamide adenine dinucleotide phosphate  (cytosol)
   Genes: (k141_59_18 and k141_63_16) or (k141_40_19 and k141_59_18 and k141_84_13) or (k141_40_19 and k141_59_18 and k141_63_16 and k141_84_13 and k141_9_75)

Channel-type facilitator
1. Potassium transport out via proton antiport
   H+ [extracellular space] + Potassium [cytosol] -> H+ [cytosol] + Potassium [extracellular space]
   Genes: k141_9_34
2. Cation Diffusion Facilitator (Cdf) Tcdb:2.A.4.2.3
   Zinc [extracellular space] -> Zinc [cytosol]
   Genes: k141_23_33 or k141_66_164 or k141_85_104 or k141_93_85

Respiratory chain
1. LDH D1
   D-Lactate + Menaquinone 6 -> Menaquinol 6 + Pyruvate  (cytosol)
   Genes: k141_66_31
2. NDH 1
   3 H+ [cytosol] + Menaquinone 6 [cytosol] + Nicotinamide adenine dinucleotide phosphate - reduced [cytosol] -> 2 H+ [extracellular space] + Menaquinol 6 [cytosol] + Nicotinamide adenine dinucleotide phosphate [cytosol]
   Genes: k141_9_32 and k141_9_33 and k141_9_34 and k141_9_38 and k141_9_40 and k141_9_41

Laminarine Metabolism
1. Laminaribiase
   H2O + Laminaribiose -> 2 D-Glucose  (cytosol)
   Genes: k141_85_367 or k141_9_15

Membrane Metabolism
1. MCBTS3
   ATP + (R)-3-Hydroxybutanoate + 2 L-Lysine + 2 Nicotinamide adenine dinucleotide phosphate + 3.5 O2 + Octanoyl-CoA (n-C8:0CoA) + Salicylate + L-Serine -> ADP + Carboxymycobactin T (R=8 carbon, final carbon is carboxyl group) + CO2 + Coenzyme A + 5 H2O + 2 H+ + 2 Nicotinamide adenine dinucleotide phosphate - reduced + Phosphate  (cytosol)
   Genes: k141_40_19 and k141_64_116 and k141_89_45

Photosynthesis
1. Mehler reaction, EC 1.6.3.2
   H+ + Nicotinamide adenine dinucleotide phosphate - reduced + 0.5 O2 -> H2O + Nicotinamide adenine dinucleotide phosphate  (cytosol)
   Genes: k141_100_268

Cofactor and Prosthetic Group Biosynthesis, Terpenoid backbone biosynthesis
1. 2-C-methyl-D-erythritol 4-phosphate cytidylyltransferase
   2-C-methyl-D-erythritol 4-phosphate + CTP + H+ -> 4-(cytidine 5'-diphospho)-2-C-methyl-D-erythritol + Diphosphate  (cytosol)
   Genes: k141_74_7 or k141_99_24

Cell Wall/Membrane/Envelope Metabolism
1. Myo-inositol 1-phosphatase
   H2O + 1D-myo-Inositol 1-phosphate -> Myo-Inositol + Phosphate  (cytosol)
   Genes: k141_56_56
2. UDP-N-acetylglucosamine 1-carboxyvinyltransferase
   Phosphoenolpyruvate + UDP-N-acetyl-D-glucosamine -> Phosphate + UDP-N-acetyl-3-O-(1-carboxyvinyl)-D-glucosamine  (cytosol)
   Genes: k141_85_253

Inositol phosphate metabolism
1. Myo Inositol 1 phosphate synthase, EC 5.5.1.4
   D-Glucose 6-phosphate -> 1D-myo-Inositol 1-phosphate  (cytosol)
   Genes: k141_98_42

Cofactor biosynthesis: Folate biosynthesis
1. 5, 10 methylenetetrahydrofolate reductase NADPH, EC 1.5.1.20
   2 H+ + 5,10-Methylenetetrahydrofolate + Nicotinamide adenine dinucleotide phosphate - reduced -> 5-Methyltetrahydrofolate + Nicotinamide adenine dinucleotide phosphate  (cytosol)
   Genes: k141_64_30 or k141_77_20

Other
1. Ammomnium proton dissociation
   H+ + Ammonia <-> Ammonium  (cytosol)
   Genes: none (spontaneous)

Biomass and maintenance functions
1. Nucleoside-triphosphatase (ATP), EC 3.6.1.15, 3.6.1.3, 3.6.1.5, 3.6.1.8, 3.6.3.1, 3.6.3.10, 3.6.3.11, 3.6.3.12, 3.6.3.14, 3.6.3.15, 3.6.3.16, 3.6.3.17, 3.6.3.18, 3.6.3.19, 3.6.3.2, 3.6.3.20, 3.6.3.21, 3.6.3.22, 3.6.3.23, 3.6.3.24, 3.6.3.25, 3.6.3.26, 3.6.3.27, 3.6.3.28, 3.6.3.29, 3.6.3.3, 3.6.3.30, 3.6.3.31, 3.6.3.32, 3.6.3.33, 3.6.3.34, 3.6.3.35, 3.6.3.36, 3.6.3.37, 3.6.3.38, 3.6.3.39, 3.6.3.4, 3.6.3.40, 3.6.3.41, 3.6.3.42, 3.6.3.43, 3.6.3.44, 3.6.3.46, 3.6.3.47, 3.6.3.48, 3.6.3.49, 3.6.3.5, 3.6.3.50, 3.6.3.51, 3.6.3.52, 3.6.3.53, 3.6.3.54, 3.6.3.6, 3.6.3.7, 3.6.3.8, 3.6.3.9, 3.6.4.1, 3.6.4.10, 3.6.4.11, 3.6.4.12, 3.6.4.13, 3.6.4.2, 3.6.4.3, 3.6.4.4, 3.6.4.5, 3.6.4.6, 3.6.4.7, 3.6.4.8, 3.6.4.9
   ATP + H2O -> ADP + H+ + Phosphate  (cytosol)
   Genes: k141_93_140 or k141_99_137
2. ATP maintenance requirement, EC 3.6.1.15, 3.6.1.3, 3.6.1.5
   ATP + H2O -> ADP + H+ + Phosphate  (cytosol)

Porphyrin and chlorophyll metabolism
1. PC2DHG
   Dihydrosirohydrochlorin + Nicotinamide adenine dinucleotide phosphate -> H+ + Nicotinamide adenine dinucleotide phosphate - reduced + Sirohydrochlorin  (cytosol)
   Genes: k141_40_189

Gluconeogenesis
1. Pyruvate dehydrogenase (lipoamide), EC 1.2.4.1
   H+ + Lipoamide + Pyruvate -> S-Acetyldihydrolipoamide + CO2  (cytosol)
   Genes: k141_34_82
2. Pyruvate dehydrogenase (dihydrolipoamide) reversible, EC 2.3.1.12, 2.3.1.168
   S-Acetyldihydrolipoamide + Coenzyme A <-> Acetyl-CoA + Dihydrolipoamide  (cytosol)
   Genes: k141_34_82

Aromatic Compounds Degradation, Phenylacetyl CoA Catabolom
1. Phenethylamine pqq  oxidoreductase  deaminating
   H2O + Phenethylamine + Pyrroloquinoline-quinone -> Ammonium + Phenylacetaldehyde + Reduced pyrroloquinoline-quinone  (periplasm)

Inorganic polyphosphates metabolism
1. Polyphosphate utilization  GDP dependent
   47 GDP + Polyphosphate 50 -> 47 GTP + Inorganic triphosphate  (cytosol)
   Genes: k141_51_165
2. Polyphosphate kinase  PolyP synthesis
   47 ATP + Inorganic triphosphate <-> 47 ADP + Polyphosphate 50  (cytosol)
   Genes: k141_51_165

CoA Biosynthesis
1. 4'-Phosphopantothenate:L-cysteine ligase, EC 6.3.2.5
   D-4'-Phosphopantothenate + ATP + L-Cysteine -> N-((R)-4-Phosphopantothenoyl)-L-cysteine + AMP + H+ + Diphosphate  (cytosol)
   Genes: k141_89_27

Translation
1. Pseudouridylate synthase
   Alpha-D-Ribose 5-phosphate + Uracil -> H2O + Pseudouridine 5 phosphate  (cytosol)
   Genes: k141_51_61 or k141_99_290

Vitamin B6 metabolism
1. Pyridoxine oxidase, EC 1.1.3.12, 1.4.3.5
   O2 + Pyridoxine -> Hydrogen peroxide + Pyridoxal  (cytosol)
   Genes: k141_71_88
2. Pyridoxine:NADP+ 4-oxidoreductase, EC 1.1.1.65
   H+ + Nicotinamide adenine dinucleotide phosphate - reduced + Pyridoxal -> Nicotinamide adenine dinucleotide phosphate + Pyridoxine  (cytosol)
   Genes: k141_95_90

Pyridoxine Metabolism
1. Pyridoxal oxidase, EC 1.4.3.5
   2 Hydrogen peroxide + Pyridoxamine -> 2 H2O + Ammonium + 0.5 O2 + Pyridoxal  (cytosol)
   Genes: k141_71_88

Raffinose Metabolism
1. Raffinose hydrolyzing enzyme, EC 3.2.1.26
   H2O + Raffinose -> D-Fructose + Melibiose  (cytosol)
   Genes: k141_23_4

Alternate Carbon source
1. Raffinose hydrolase, EC 3.2.1.26
   H2O + Raffinose -> D-Fructose + Melibiose  (periplasm)
   Genes: k141_23_4

Glycogen and sucrose metabolism
1. Sucrose phosphate synthase, EC 2.4.1.14
   D-Fructose 6-phosphate + UDPglucose -> H+ + Sucrose 6-phosphate + UDP  (cytosol)
   Genes: k141_100_252

FUM transport
1. Succinate:fumarate antiporter
   Fumarate [extracellular space] + Succinate [cytosol] <-> Fumarate [cytosol] + Succinate [extracellular space]
   Genes: k141_52_72

Thiamin Biosynthesis
1. THZSN
   L-Cysteine + 1-deoxy-D-xylulose + L-Tyrosine -> 4-Hydroxy-benzyl alcohol + 4-Methyl-5-(2-hydroxyethyl)-thiazole + CO2 + H2O + 2 H+ + Ammonium + Pyruvate  (cytosol)
   Genes: k141_51_43

Tryptophan metabolism
1. Tryptophan transaminase, EC 2.6.1.27
   2-Oxoglutarate + L-Tryptophan <-> L-Glutamate + Indolepyruvate  (cytosol)
   Genes: k141_34_49 or k141_99_198

Aminosugar metabolism
1. UDP-N-acetyl-D-glucosamine 2-epimerase (Hydrolysis), EC 3.2.1.183, 5.1.3.14, 5.1.3.7
   H2O + UDP-N-acetyl-D-glucosamine <-> N-Acetyl-D-mannosamine + H+ + UDP  (cytosol)
   Genes: k141_51_102 or k141_53_8 or k141_65_19 or k141_85_211 or k141_86_112
2. UDP-N-acetylglucosamine 4-epimerase, EC 5.1.3.2, 5.1.3.7
   UDP-N-acetyl-D-glucosamine <-> UDP-N-acetyl-D-galactosamine  (cytosol)
   Genes: k141_100_85 or k141_51_102 or k141_51_81